Generated by homology with MetaCyc database (JunGeng/Microbiota-D3): TCA cycle V (2-oxoglutarate:ferredoxin oxidoreductase)
Organism: Roseburia intestinalis
3 reactions and 5 genes.

1. fumarase;fumarate hydratase;fumarase C;fumarase A;fumarase B, EC 4.2.1.2
   (S)-malate <-> fumarate + H2O  (system)
   Genes: WP_044999171.1
   Rhea 12463; KEGG R01082

2. citrate synthase, EC 2.3.3.16, 2.3.3.1
   acetyl-CoA + oxaloacetate + H2O -> citrate + CoA + H+  (system)
   Genes: WP_006856143.1 or WP_006858023.1 or WP_044999426.1
   Rhea 16846; KEGG R00351

3. isocitrate dehydrogenase;NADP-dependent isocitrate dehydrogenase;NADP+-dependent isocitrate dehydrogenase, EC 1.1.1.42
   NADP+ + D-threo-isocitrate <-> 2-oxoglutarate + CO2 + NADPH  (system)
   Genes: WP_015560519.1
   Rhea 19632; KEGG R00267